protein (wtscott31/megasphaera-mjr8396c-gem): pentose phosphate pathway (non-oxidative branch)
Organism: Bifidobacterium adolescentis
14 reactions and 4 genes.

1. Ribulose Phosphate 3 Epimerase, EC 5.1.3.1
   L-ribulose-5-phosphate <-> L-Xylulose 5-phosphate  (cytosol)
   Genes: WP_038444440.1

2. D-ribose-5-phosphate aldose-ketose-isomerase, EC 5.3.1.6
   ribose-5-phosphate <-> D-Ribulose5-phosphate  (cytosol)
   Genes: WP_038444098.1
   MetaNetX MNXR106809

3. D-Ribulose-5-phosphate 3-epimerase, EC 5.1.3.1
   D-Ribulose5-phosphate <-> D-Xylulose5-phosphate  (cytosol)
   Genes: WP_038444440.1
   KEGG R01529; MetaNetX MNXR104083

4. D-Fructose 6-phosphate:D-glyceraldehyde-3-phosphate glycolaldehyde transferase, EC 2.2.1.1
   D-fructose-6-phosphate + Glyceraldehyde3-phosphate <-> D-Erythrose4-phosphate + D-Xylulose5-phosphate  (cytosol)
   Genes: WP_033499477.1
   KEGG R01067; MetaNetX MNXR106812

5. Sedoheptulose-7-phosphate:D-glyceraldehyde-3-phosphate glycolaldehyde transferase, EC 2.2.1.1
   Glyceraldehyde3-phosphate + Sedoheptulose7-phosphate <-> ribose-5-phosphate + D-Xylulose5-phosphate  (cytosol)
   Genes: WP_033499477.1
   MetaNetX MNXR107105

6. sedoheptulose-7-phosphate:D-glyceraldehyde-3-phosphate glycolaldehydetransferase, EC 2.2.1.1
   ribose-5-phosphate + Aminofructose 6-phosphate <-> Sedoheptulose7-phosphate + Iminoerythrose 4-phosphate  (cytosol)
   Genes: WP_033499477.1
   MetaNetX MNXR110376

7. sedoheptulose-7-phosphate:D-glyceraldehyde-3-phosphate glyceronetransferase, EC 2.2.1.2
   Glyceraldehyde3-phosphate + Sedoheptulose7-phosphate <-> D-fructose-6-phosphate + D-Erythrose4-phosphate  (cytosol)
   Genes: WP_011743200.1
   KEGG R08575; MetaNetX MNXR112107

8. beta-D-Fructose 6-phosphate:D-glyceraldehyde-3-phosphate glycolaldehyde transferase, EC 2.2.1.1
   Glyceraldehyde3-phosphate + 6-O-phosphonato-beta-D-fructofuranose <-> D-Erythrose4-phosphate + D-Xylulose5-phosphate  (cytosol)
   Genes: WP_033499477.1

9. D-xylulose-5-phosphate:thiamin diphosphate glycolaldehydetransferase, EC 2.2.1.1
   TPP + D-Xylulose5-phosphate <-> Glyceraldehyde3-phosphate + 2-(1,2-Dihydroxyethyl)-TPP  (cytosol)
   Genes: WP_033499477.1
   KEGG R06861; MetaNetX MNXR110598

10. Sedoheptulose-7-phosphate:D-glyceraldehyde-3-phosphate glycolaldehyde transferase, EC 2.2.1.1
   Glyceraldehyde3-phosphate + Sedoheptulose7-phosphate <-> D-Xylulose5-phosphate + alpha-D-Ribose 5-phosphate  (cytosol)
   Genes: WP_033499477.1

11. D-ribose-5-phosphate aldose-ketose-isomerase, EC 5.3.1.6
   alpha-D-Ribose 5-phosphate <-> D-Ribulose5-phosphate  (cytosol)
   Genes: WP_038444098.1

12. sedoheptulose-7-phosphate:D-glyceraldehyde-3-phosphate glycolaldehydetransferase, EC 2.2.1.1
   Aminofructose 6-phosphate + alpha-D-Ribose 5-phosphate <-> Sedoheptulose7-phosphate + Iminoerythrose 4-phosphate  (cytosol)
   Genes: WP_033499477.1

13. D-Sedoheptulose-7-phosphate:thiamin diphosphate glycolaldehydetransferase, EC 2.2.1.1
   TPP + Sedoheptulose7-phosphate <-> ribose-5-phosphate + 2-(1,2-Dihydroxyethyl)-TPP  (cytosol)
   Genes: WP_033499477.1
   MetaNetX MNXR110600

14. D-Sedoheptulose-7-phosphate:thiamin diphosphate glycolaldehydetransferase, EC 2.2.1.1
   TPP + Sedoheptulose7-phosphate <-> 2-(1,2-Dihydroxyethyl)-TPP + alpha-D-Ribose 5-phosphate  (cytosol)
   Genes: WP_033499477.1